glycine betaine degradation III in an organism or community that the file does not name
Subsystem of protein (wtscott31/megasphaera-mjr8396c-gem), a genome-scale metabolic model of an organism or community that the file does not name. It holds 4 reactions and 2 genes.

1. 2-iminopropanoate deaminase, EC 3.5.99.10
   H2O + 2-iminiopropanoate → Pyruvate + NH3  (cytosol)

2. L-serine ammonia-lyase, EC 4.3.1.19
   L-Serine → Pyruvate + NH3  (cytosol)
   Genes: WP_038445225.1

3. 5,10-Methylenetetrahydrofolate:glycine hydroxymethyltransferase, EC 2.1.2.1
   H2O + Glycine + 5-10-Methylenetetrahydrofolate ⇌ L-Serine + Tetrahydrofolate  (cytosol)
   Genes: WP_038444527.1

4. 5,10-methylenetetrahydromethanopterin:glycine hydroxymethyltransferase, EC 2.1.2.1
   L-Serine + H4MPT → H2O + Glycine + 5,10-Methylenetetrahydromethanopterin  (cytosol)
   Genes: WP_038444527.1 Closed in the default model.

Genes: WP_038445225.1, WP_038444527.1